Pathway: Aminoacyl-tRNA biosynthesis - Chlamydia trachomatis RC-J/971
KEGG pathway cttj00970
Organism: Chlamydia trachomatis RC-J/971 (Prokaryotes > Bacteria > Chlamydiota > Chlamydia)
Genes are placed on KEGG's reference pathway by orthology. The organism may not use every step.
Class: Genetic Information Processing > Translation

[Reactions]
L-Tyrosine => L-Tyrosyl-tRNA(Tyr). ATP + L-Tyrosine + tRNA(Tyr) <=> AMP + Diphosphate + L-Tyrosyl-tRNA(Tyr) (R02918, EC 6.1.1.1). Catalysed by tyrosyl-tRNA synthetase: CTRC971_00335.
L-Alanine => L-Alanyl-tRNA. ATP + L-Alanine + tRNA(Ala) <=> AMP + Diphosphate + L-Alanyl-tRNA (R03038, EC 6.1.1.7). Catalysed by alanyl-tRNA synthetase: alaS (CTRC971_03970).
L-Arginine => L-Arginyl-tRNA(Arg). ATP + L-Arginine + tRNA(Arg) <=> AMP + Diphosphate + L-Arginyl-tRNA(Arg) (R03646, EC 6.1.1.19). Catalysed by arginyl-tRNA synthetase: argS (CTRC971_02380).
L-Asparaginyl-tRNA(Asn) => L-Aspartyl-tRNA(Asn). L-Asparaginyl-tRNA(Asn) + L-Glutamate + Orthophosphate + ADP <=> L-Aspartyl-tRNA(Asn) + L-Glutamine + ATP + H2O (R04212, EC 6.3.5.6). Catalysed by aspartyl-tRNA(Asn)/glutamyl-tRNA(Gln) amidotransferase subunit A: gatA (CTRC971_00020); aspartyl-tRNA(Asn)/glutamyl-tRNA(Gln) amidotransferase subunit B: gatB (CTRC971_00025); aspartyl-tRNA(Asn)/glutamyl-tRNA(Gln) amidotransferase subunit C: gatC (CTRC971_00015).
L-Cysteine => L-Cysteinyl-tRNA(Cys). ATP + L-Cysteine + tRNA(Cys) <=> AMP + Diphosphate + L-Cysteinyl-tRNA(Cys) (R03650, EC 6.1.1.16). Catalysed by cysteinyl-tRNA synthetase: cysS (CTRC971_04150).
Glutaminyl-tRNA => L-Glutamyl-tRNA(Gln). Glutaminyl-tRNA + L-Glutamate + Orthophosphate + ADP <=> L-Glutamyl-tRNA(Gln) + L-Glutamine + ATP + H2O (R03905, EC 6.3.5.7). Catalysed by aspartyl-tRNA(Asn)/glutamyl-tRNA(Gln) amidotransferase subunit A: gatA; aspartyl-tRNA(Asn)/glutamyl-tRNA(Gln) amidotransferase subunit B: gatB; aspartyl-tRNA(Asn)/glutamyl-tRNA(Gln) amidotransferase subunit C: gatC.
Glycine => Glycyl-tRNA(Gly). ATP + Glycine + tRNA(Gly) <=> AMP + Diphosphate + Glycyl-tRNA(Gly) (R03654, EC 6.1.1.14). Catalysed by glycyl-tRNA synthetase: CTRC971_04230.
L-Histidine => L-Histidyl-tRNA(His). ATP + L-Histidine + tRNA(His) <=> AMP + Diphosphate + L-Histidyl-tRNA(His) (R03655, EC 6.1.1.21). Catalysed by histidyl-tRNA synthetase: hisS (CTRC971_02860).
L-Isoleucine => L-Isoleucyl-tRNA(Ile). ATP + L-Isoleucine + tRNA(Ile) <=> AMP + Diphosphate + L-Isoleucyl-tRNA(Ile) (R03656, EC 6.1.1.5). Catalysed by isoleucyl-tRNA synthetase: ileS (CTRC971_00110).
L-Leucine => L-Leucyl-tRNA. ATP + L-Leucine + tRNA(Leu) <=> AMP + Diphosphate + L-Leucyl-tRNA (R03657, EC 6.1.1.4). Catalysed by leucyl-tRNA synthetase: leuS (CTRC971_01075).
L-Lysine => L-Lysyl-tRNA. ATP + L-Lysine + tRNA(Lys) <=> AMP + Diphosphate + L-Lysyl-tRNA (R03658, EC 6.1.1.6). Catalysed by lysyl-tRNA synthetase, class II: lysS (CTRC971_04145).
L-Methionine => L-Methionyl-tRNA. ATP + L-Methionine + tRNA(Met) <=> AMP + Diphosphate + L-Methionyl-tRNA (R03659, EC 6.1.1.10). Catalysed by methionyl-tRNA synthetase: CTRC971_00175.
L-Methionyl-tRNA + 10-Formyltetrahydrofolate <=> Tetrahydrofolate + N-Formylmethionyl-tRNA (R03940, EC 2.1.2.9). Catalysed by methionyl-tRNA formyltransferase: fmt (CTRC971_02795).
L-Phenylalanine => L-Phenylalanyl-tRNA(Phe). ATP + L-Phenylalanine + tRNA(Phe) <=> AMP + Diphosphate + L-Phenylalanyl-tRNA(Phe) (R03660, EC 6.1.1.20). Catalysed by phenylalanyl-tRNA synthetase alpha chain: pheS (CTRC971_04465); phenylalanyl-tRNA synthetase beta chain: pheT (CTRC971_02495).
L-Proline => L-Prolyl-tRNA(Pro). ATP + L-Proline + tRNA(Pro) <=> AMP + Diphosphate + L-Prolyl-tRNA(Pro) (R03661, EC 6.1.1.15). Catalysed by prolyl-tRNA synthetase: CTRC971_02040.
L-Serine => L-Seryl-tRNA(Ser). ATP + L-Serine + tRNA(Ser) <=> AMP + Diphosphate + L-Seryl-tRNA(Ser) (R03662, EC 6.1.1.11). Catalysed by seryl-tRNA synthetase: CTRC971_03865.
L-Threonine => L-Threonyl-tRNA(Thr). ATP + L-Threonine + tRNA(Thr) <=> AMP + Diphosphate + L-Threonyl-tRNA(Thr) (R03663, EC 6.1.1.3). Catalysed by threonyl-tRNA synthetase: thrS (CTRC971_03065).
L-Tryptophan => L-Tryptophanyl-tRNA(Trp). ATP + L-Tryptophan + tRNA(Trp) <=> AMP + Diphosphate + L-Tryptophanyl-tRNA(Trp) (R03664, EC 6.1.1.2). Catalysed by tryptophanyl-tRNA synthetase: CTRC971_03085.
L-Valine => L-Valyl-tRNA(Val). ATP + L-Valine + tRNA(Val) <=> AMP + Diphosphate + L-Valyl-tRNA(Val) (R03665, EC 6.1.1.9). Catalysed by valyl-tRNA synthetase: valS (CTRC971_01545).
L-Aspartate => L-Aspartyl-tRNA(Asp). tRNA(Asp) + L-Aspartate + ATP <=> L-Aspartyl-tRNA(Asp) + Diphosphate + AMP (R05577, EC 6.1.1.12). Catalysed by aspartyl-tRNA synthetase: aspS (CTRC971_02855).
L-Glutamate => L-Glutamyl-tRNA(Glu). tRNA(Glu) + L-Glutamate + ATP <=> L-Glutamyl-tRNA(Glu) + Diphosphate + AMP (R05578, EC 6.1.1.17). Catalysed by glutamyl-tRNA synthetase: gltX (CTRC971_02325).
L-Serine => L-Seryl-tRNA(Sec). ATP + L-Serine + tRNA(Sec) <=> AMP + Diphosphate + L-Seryl-tRNA(Sec) (R08218, EC 6.1.1.11). Catalysed by seryl-tRNA synthetase: CTRC971_03865.

[Other genes on the map]
CTRC971_t04760: tRNA-Ala [K14218]
CTRC971_t04722: tRNA-Ala [K14218]
CTRC971_t04746: tRNA-Arg [K14219]
CTRC971_t04762: tRNA-Arg [K14219]
CTRC971_t04756: tRNA-Arg [K14219]
CTRC971_t04712: tRNA-Asn [K14220]
CTRC971_t04728: tRNA-Asp [K14221]
CTRC971_t04776: tRNA-Cys [K14222]
CTRC971_t04778: tRNA-Gln [K14223]
CTRC971_t04768: tRNA-Glu [K14224]
CTRC971_t04770: tRNA-Gly [K14225]
CTRC971_t04772: tRNA-Gly [K14225]
CTRC971_t04774: tRNA-His [K14226]
CTRC971_t04720: tRNA-Ile [K14227]
CTRC971_t04744: tRNA-Leu [K14228]
CTRC971_t04752: tRNA-Leu [K14228]
CTRC971_t04754: tRNA-Leu [K14228]
CTRC971_t04748: tRNA-Leu [K14228]
CTRC971_t04784: tRNA-Leu [K14228]
CTRC971_t04766: tRNA-Lys [K14229]
CTRC971_t04724: tRNA-Met [K14230]
CTRC971_t04736: tRNA-Met [K14230]
CTRC971_t04726: tRNA-Met [K14230]
CTRC971_t04742: tRNA-Phe [K14231]
CTRC971_t04758: tRNA-Pro [K14232]
CTRC971_t04714: tRNA-Pro [K14232]
CTRC971_t04740: tRNA-Ser [K14233]
CTRC971_t04750: tRNA-Ser [K14233]
CTRC971_t04782: tRNA-Ser [K14233]
CTRC971_t04738: tRNA-Ser [K14233]
CTRC971_t04716: tRNA-Thr [K14234]
CTRC971_t04734: tRNA-Thr [K14234]
CTRC971_t04764: tRNA-Thr [K14234]
CTRC971_t04732: tRNA-Trp [K14235]
CTRC971_t04718: tRNA-Tyr [K14236]
CTRC971_t04730: tRNA-Val [K14237]
CTRC971_t04780: tRNA-Val [K14237]
